Vancomycin resistance - Ensifer adhaerens Casida A
KEGG pathway eah01502
Organism: Ensifer adhaerens Casida A (Prokaryotes > Bacteria > Alphaproteobacteria > Ensifer)
Genes are placed on KEGG's reference pathway by orthology. The organism may not use every step.
Class: Human Diseases > Drug resistance: antimicrobial

Vancomycin (VCM) is a glycopeptide antibiotic agent that inhibits the synthesis of peptidolgycan in the production of bacterial cell walls. It is active in most Gram-positive bacteria and acts by binding to the D-Ala-D-Ala C-terminus of pentapeptide, thus blocking the addition of subunits to the peptidoglycan backbone. The resistance to VCM was first described among enterococci in the late 1980s in Europe. Subsequently, vancomycin-resistant enteococci (VRE) have been observed in many countries. The genes encoding resistance are carried on plasmids that can tranfer themselves from cell to cell and on tranponsons that can jump from plamids to the chromosome. Up to now, at least six resistance operon types are characterized, namely VanA, VanB, VanC, VanD, VanE and VanG. The VanA and VanB operons are detected on plasmids or in the chromosome, whereas the rest are found in the chromosome. In addition, Streptomyces, which is non-pathogenic, non-glycopeptide-producing actinomycete, also shows high-level resistance to VCM. In Streptomyces, novel genes (vanK and vanJ) are characterized with no counterparts found in the resistance clusters of pathogenic bacteria. The expression of vancomycin resistance pathway is induced by the VanS-VanR two component system, and D-Ala-D-Lac or D-Ala-D-Ser dipsipeptides are formed in place of D-Ala-D-Ala dipeptide. Thus, VCM cannot bind to pentadepsipeptide[D-Lac] or pentadepsipeptide[D-Ser]. The D-Ala-D-Lac variation shows high levels of resistance to VCM, especially in VanA type, wheras the D-Ala-D-Ser variation shows low levels of resistance. The modified pepidoglycan can interact with cross-linking enzymes (PBPs), thus cell wall is successfully formed.

Genes
FA04_09275: D-alanine--D-alanine ligase A [K01921; EC 6.3.2.4]
FA04_10900: D-alanine--D-alanine ligase [K01921; EC 6.3.2.4]
FA04_04255: alanine racemase [K01775; EC 5.1.1.1]
FA04_23225: alanine racemase [K01775; EC 5.1.1.1]
FA04_10950: UDP-N-acetylmuramoylalanyl-D-glutamyl-2,6-diaminopimelate--D-alanyl-D-alanine ligase [K01929; EC 6.3.2.10]
FA04_10945: phospho-N-acetylmuramoyl-pentapeptide-transferase [K01000; EC 2.7.8.13]
FA04_10930: undecaprenyldiphospho-muramoylpentapeptide beta-N-acetylglucosaminyltransferase [K02563; EC 2.4.1.227]
